RBA model of The Consensus Genome-Scale Metabolic Model of Yeast (SchubertP/DeleteriousGenes): Galactose metabolism
Organism: Saccharomyces cerevisiae S288C
10 reactions and 5 genes.

reaction | equation | compartment | EC | gene rule | PMID
GALK2: ATP:alpha-D-galactose 1-phosphotransferase | ATP + alpha-D-Galactose -> ADP + alpha-D-galactose 1-phosphate + H+ + fwd efficiency GALK2_enzyme | cytoplasm | - | GAL3 | -
GALT: galactose-1-phosphate uridylyltransferase | alpha-D-galactose 1-phosphate + H+ + UTP -> diphosphate + UDP-D-galactose + fwd efficiency GALT_enzyme | cytoplasm | 2.7.7.12 | GAL7 | -
UDPG4E: UDPglucose 4-epimerase | UDP-D-glucose + rev efficiency UDPG4E_enzyme <-> UDP-D-galactose + fwd efficiency UDPG4E_enzyme | cytoplasm | 5.1.3.2, 5.1.3.3 | GAL10 | -
UGLT: UDPglucose--hexose-1-phosphate uridylyltransferase | alpha-D-galactose 1-phosphate + UDP-D-glucose + rev efficiency UGLT_enzyme -> D-glucose 1-phosphate + UDP-D-galactose + fwd efficiency UGLT_enzyme | cytoplasm | 2.7.7.12 | GAL7 | -
GALUi: UTP-glucose-1-phosphate uridylyltransferase | D-glucose 1-phosphate + H+ + UTP + rev efficiency GALUi_enzyme <-> diphosphate + UDP-D-glucose + fwd efficiency GALUi_enzyme | cytoplasm | 2.7.7.9 | UGP1 | 7588797
STACHGALACT: a-galactosidase (stachyose) | H2O + stachyose -> D-galactose + raffinose | cytoplasm | 3.2.1.22 | - | -
GALKr: galactokinase | ATP + D-galactose -> ADP + alpha-D-galactose 1-phosphate + H+ + fwd efficiency GALKr_enzyme | cytoplasm | 2.7.1.6 | GAL1 | -
r_4393: ATP:D-tagatose 6-phosphotransferase | ATP + D-tagatose -> ADP + H+ + D-tagatofuranose 6-phosphate | cytoplasm | 2.7.1.101 | - | -
r_4394: D-tagatose 6-phosphate 4-epimerase | D-tagatofuranose 6-phosphate <-> D-fructose 6-phosphate | cytoplasm | - | - | -
r_4586: stachyose synthase | sucrose + stachyose -> 2 raffinose | cytoplasm | 2.4.1.- | - | -